A KEGG organism pathway
Organism: Marinivivus vitaminiproducens (Prokaryotes > Bacteria > Alphaproteobacteria > Marinivivus)
Derived from the reference map by orthology, which does not show that the pathway is active here.
Only part of this genome's gene assignments is listed here.

[Reactions]
  (R)-2,3-Dihydroxy-3-methylbutanoate => 3-Methyl-2-oxobutanoic acid. (R)-2,3-Dihydroxy-3-methylbutanoate <=> 3-Methyl-2-oxobutanoic acid + H2O (R04441, EC 4.2.1.9). Catalysed by dihydroxy-acid dehydratase: ilvD (P4R82_18215).
  (R)-2,3-Dihydroxy-3-methylpentanoate => (S)-3-Methyl-2-oxopentanoic acid. (R)-2,3-Dihydroxy-3-methylpentanoate <=> (S)-3-Methyl-2-oxopentanoic acid + H2O (R05070, EC 4.2.1.9). Catalysed by dihydroxy-acid dehydratase: ilvD.

The pathway described above: 2-Oxocarboxylic acid metabolism - Marinivivus vitaminiproducens
KEGG pathway mvp01210
Class: Pathway map
